Path2Models BMID000000142719: Polyketide sugar unit biosynthesis
Organism: Pleurocapsa sp. PCC 7327
4 reactions and 6 genes.
The model assigns no subsystems; reactions are grouped by the KEGG pathway of their KEGG reaction, so a group may be only a fragment of its pathway. Arrows are two-way because the pipeline did not curate directions.

1. dTDP-6-deoxy-L-talose:NADP+ 4-oxidoreductase, EC 1.1.1.133, 1.1.1.134
   H(+) + dTDP-4-dehydro-6-deoxy-L-mannose(2-) + NADPH ⇌ NADP(+) + dTDP-6-deoxy-beta-L-mannose  (intracellular)
   Genes: Ple7327_1124 or Ple7327_2026

2. dTDP-4-dehydro-6-deoxy-D-glucose 3,5-epimerase, EC 5.1.3.13
   dTDP-4-dehydro-6-deoxy-L-mannose(2-) ⇌ dTDP-4-dehydro-6-deoxy-alpha-D-glucose  (intracellular)
   Genes: Ple7327_2025

3. dTDPglucose 4,6-hydro-lyase, EC 4.2.1.46
   H2O + dTDP-4-dehydro-6-deoxy-alpha-D-glucose ⇌ dTDP-alpha-D-glucose  (intracellular)
   Genes: Ple7327_1035 or Ple7327_2030

4. dTTP:alpha-D-glucose-1-phosphate thymidylyltransferase, EC 2.7.7.24, 2.7.7.33
   H(+) + diphosphate(3-) + dTDP-alpha-D-glucose ⇌ H(+) + dTTP(3-) + alpha-D-glucose 1-phosphate(2-)  (intracellular)
   Genes: Ple7327_2028

Genes: Ple7327_1124, Ple7327_2026, Ple7327_2025, Ple7327_1035, Ple7327_2030, Ple7327_2028